A KEGG organism pathway
Organism: Serpentinimonas raichei (Prokaryotes > Bacteria > Betaproteobacteria > Serpentinimonas)
Genes are placed on KEGG's reference pathway by orthology. The organism may not use every step.

Reaction sequence 1:
1) D-Fructose 6-phosphate => D-Glucosamine 6-phosphate. L-Glutamine + D-Fructose 6-phosphate <=> L-Glutamate + D-Glucosamine 6-phosphate (R00768, EC 2.6.1.16). Catalysed by glutamine---fructose-6-phosphate transaminase (isomerizing): glmS (SRAA_0112).
2) D-Glucosamine 6-phosphate => alpha-D-Glucosamine 1-phosphate. alpha-D-Glucosamine 1-phosphate <=> D-Glucosamine 6-phosphate (R02060, EC 5.4.2.10). Catalysed by phosphoglucosamine mutase: SRAA_0694.
3) alpha-D-Glucosamine 1-phosphate => N-Acetyl-alpha-D-glucosamine 1-phosphate. Acetyl-CoA + alpha-D-Glucosamine 1-phosphate <=> CoA + N-Acetyl-alpha-D-glucosamine 1-phosphate (R05332, EC 2.3.1.157). Catalysed by bifunctional UDP-N-acetylglucosamine pyrophosphorylase / glucosamine-1-phosphate N-acetyltransferase: SRAA_0108.
4) N-Acetyl-alpha-D-glucosamine 1-phosphate => UDP-N-acetyl-alpha-D-glucosamine. UTP + N-Acetyl-alpha-D-glucosamine 1-phosphate <=> Diphosphate + UDP-N-acetyl-alpha-D-glucosamine (R00416, EC 2.7.7.23). Catalysed by bifunctional UDP-N-acetylglucosamine pyrophosphorylase / glucosamine-1-phosphate N-acetyltransferase: SRAA_0108.
5) UDP-N-acetyl-alpha-D-glucosamine => UDP-N-acetyl-3-(1-carboxyvinyl)-D-glucosamine. Phosphoenolpyruvate + UDP-N-acetyl-alpha-D-glucosamine <=> UDP-N-acetyl-3-(1-carboxyvinyl)-D-glucosamine + Orthophosphate (R00660, EC 2.5.1.7). Catalysed by UDP-N-acetylglucosamine 1-carboxyvinyltransferase: murA (SRAA_0289).
6) UDP-N-acetyl-3-(1-carboxyvinyl)-D-glucosamine => UDP-N-acetylmuramate. UDP-N-acetylmuramate + NAD+ <=> UDP-N-acetyl-3-(1-carboxyvinyl)-D-glucosamine + NADH + H+ (R03191, EC 1.3.1.98). Catalysed by UDP-N-acetylmuramate dehydrogenase: SRAA_1494. Alternatively: UDP-N-acetylmuramate + NADP+ <=> UDP-N-acetyl-3-(1-carboxyvinyl)-D-glucosamine + NADPH + H+ (R03192, EC 1.3.1.98). Catalysed by UDP-N-acetylmuramate dehydrogenase: SRAA_1494.

Reaction sequence 2:
1) D-Ribulose 5-phosphate => D-Arabinose 5-phosphate. D-Arabinose 5-phosphate <=> D-Ribulose 5-phosphate (R01530, EC 5.3.1.13). Catalysed by arabinose-5-phosphate isomerase: SRAA_1846.
2) D-Arabinose 5-phosphate => 3-Deoxy-D-manno-octulosonate 8-phosphate. 3-Deoxy-D-manno-octulosonate 8-phosphate + Orthophosphate <=> Phosphoenolpyruvate + D-Arabinose 5-phosphate + H2O (R03254, EC 2.5.1.55). Catalysed by 2-dehydro-3-deoxyphosphooctonate aldolase (KDO 8-P synthase): kdsA (SRAA_0613).
3) 3-Deoxy-D-manno-octulosonate 8-phosphate => 3-Deoxy-D-manno-octulosonate. 3-Deoxy-D-manno-octulosonate 8-phosphate + H2O <=> 3-Deoxy-D-manno-octulosonate + Orthophosphate (R03350, EC 3.1.3.45). Catalysed by 3-deoxy-D-manno-octulosonate 8-phosphate phosphatase (KDO 8-P phosphatase): SRAA_1847.
4) 3-Deoxy-D-manno-octulosonate => CMP-3-deoxy-D-manno-octulosonate. CTP + 3-Deoxy-D-manno-octulosonate <=> Diphosphate + CMP-3-deoxy-D-manno-octulosonate (R03351, EC 2.7.7.38). Catalysed by 3-deoxy-manno-octulosonate cytidylyltransferase (CMP-KDO synthetase): SRAA_0954.

Reaction sequence 3:
1) D-Glucose 1-phosphate => dTDP-glucose. dTTP + D-Glucose 1-phosphate <=> Diphosphate + dTDP-glucose (R02328, EC 2.7.7.24). Catalysed by glucose-1-phosphate thymidylyltransferase: SRAA_0258.
2) dTDP-glucose => dTDP-4-oxo-6-deoxy-D-glucose. dTDP-glucose <=> dTDP-4-oxo-6-deoxy-D-glucose + H2O (R06513, EC 4.2.1.46). Catalysed by dTDP-glucose 4,6-dehydratase: SRAA_0256.
3) dTDP-4-oxo-6-deoxy-D-glucose <=> dTDP-4-dehydro-beta-L-rhamnose (R06514, EC 5.1.3.13). Catalysed by dTDP-4-dehydrorhamnose 3,5-epimerase: rfbC (SRAA_0259).
4) dTDP-4-dehydro-beta-L-rhamnose => dTDP-L-rhamnose. dTDP-L-rhamnose + NADP+ <=> dTDP-4-dehydro-beta-L-rhamnose + NADPH + H+ (R02777, EC 1.1.1.133). Catalysed by dTDP-4-dehydrorhamnose reductase: SRAA_0257.

Reaction sequence 4:
1) UDP-N-acetyl-alpha-D-glucosamine => UDP-2-acetamido-2,6-dideoxy-beta-L-arabino-hexos-4-ulose. UDP-N-acetyl-alpha-D-glucosamine <=> UDP-2-acetamido-2,6-dideoxy-beta-L-arabino-hexos-4-ulose + H2O (R09697, EC 4.2.1.115). Catalysed by UDP-N-acetylglucosamine 4,6-dehydratase: SRAA_0134.
2) UDP-2-acetamido-2,6-dideoxy-beta-L-arabino-hexos-4-ulose <=> UDP-2-acetamido-2,6-dideoxy-beta-L-lyxo-4-hexulose (R12553, EC 1.1.1.367). Catalysed by UDP-2-acetamido-2,6-beta-L-arabino-hexul-4-ose reductase: SRAA_0133.
3) UDP-2-acetamido-2,6-dideoxy-beta-L-lyxo-4-hexulose => UDP-2-acetamido-2,6-dideoxy-beta-L-talose. UDP-2-acetamido-2,6-dideoxy-beta-L-lyxo-4-hexulose + NADPH + H+ <=> UDP-2-acetamido-2,6-dideoxy-beta-L-talose + NADP+ (R12552, EC 1.1.1.367). Catalysed by UDP-2-acetamido-2,6-beta-L-arabino-hexul-4-ose reductase: SRAA_0133.
4) UDP-2-acetamido-2,6-dideoxy-beta-L-talose <=> UDP-N-acetyl-beta-L-fucosamine (R10676, EC 5.1.3.28). Catalysed by UDP-N-acetyl-L-fucosamine synthase: SRAA_0130.

Reaction sequence 5:
1) 1,6-Anhydro-N-acetyl-beta-muramate => N-Acetylmuramic acid 6-phosphate. ATP + 1,6-Anhydro-N-acetyl-beta-muramate + H2O <=> ADP + N-Acetylmuramic acid 6-phosphate (R12755, EC 2.7.1.170). Catalysed by anhydro-N-acetylmuramic acid kinase: anmK (SRAA_1964).
2) N-Acetylmuramic acid 6-phosphate => N-Acetylmuramate. N-Acetylmuramic acid 6-phosphate + H2O <=> N-Acetylmuramate + Orthophosphate (R11785, EC 3.1.3.105). Catalysed by N-acetyl-D-muramate 6-phosphate phosphatase: SRAA_1434.
3) N-Acetylmuramate => N-Acetylmuramic acid alpha-1-phosphate. N-Acetylmuramate + ATP <=> N-Acetylmuramic acid alpha-1-phosphate + ADP (R11024, EC 2.7.1.221). Catalysed by N-acetylmuramate 1-kinase: SRAA_2340.
4) N-Acetylmuramic acid alpha-1-phosphate => UDP-N-acetylmuramate. N-Acetylmuramic acid alpha-1-phosphate + UTP <=> UDP-N-acetylmuramate + Diphosphate (R11025, EC 2.7.7.99). Catalysed by N-acetyl-alpha-D-muramate 1-phosphate uridylyltransferase: SRAA_2056.

Reaction sequence 6 (genes listed for only part of it):
1) D-Glucose 1-phosphate => CDP-glucose. CTP + D-Glucose 1-phosphate <=> Diphosphate + CDP-glucose (R00956, EC 2.7.7.33). Catalysed by glucose-1-phosphate cytidylyltransferase: SRAA_0828.
2) CDP-glucose => CDP-4-dehydro-6-deoxy-D-glucose. CDP-glucose <=> CDP-4-dehydro-6-deoxy-D-glucose + H2O (R02426, EC 4.2.1.45). Catalysed by CDP-glucose 4,6-dehydratase: SRAA_0827.
3) CDP-4-dehydro-6-deoxy-D-glucose => CDP-4-dehydro-3,6-dideoxy-D-glucose. CDP-4-dehydro-3,6-dideoxy-D-glucose + NAD+ + H2O <=> CDP-4-dehydro-6-deoxy-D-glucose + NADH + H+ (R03391, EC 1.17.1.1). Catalysed by CDP-4-dehydro-6-deoxyglucose reductase, E3: SRAA_1527; CDP-4-dehydro-6-deoxyglucose reductase, E1: SRAA_0825. Alternatively: CDP-4-dehydro-3,6-dideoxy-D-glucose + NADP+ + H2O <=> CDP-4-dehydro-6-deoxy-D-glucose + NADPH + H+ (R03392, EC 1.17.1.1). Catalysed by CDP-4-dehydro-6-deoxyglucose reductase, E3: SRAA_1527; CDP-4-dehydro-6-deoxyglucose reductase, E1: SRAA_0825.
4) CDP-4-dehydro-3,6-dideoxy-D-glucose => CDP-3,6-dideoxy-D-glucose. Reaction R04265. No gene is listed for this step.
5) CDP-3,6-dideoxy-D-glucose => CDP-3,6-dideoxy-D-mannose. Reaction R04266. No gene is listed for this step.

Reaction sequence 7 (genes listed for only part of it):
1) alpha-D-Glucose => alpha-D-Glucose 6-phosphate. ATP + alpha-D-Glucose <=> ADP + alpha-D-Glucose 6-phosphate (R01786, EC 2.7.1.2). Catalysed by glucokinase: SRAA_0943.
2) alpha-D-Glucose 6-phosphate => D-Glucose 1-phosphate. Reaction R00959. No gene is listed for this step.
3) D-Glucose 1-phosphate => UDP-glucose. UTP + D-Glucose 1-phosphate <=> Diphosphate + UDP-glucose (R00289, EC 2.7.7.9). Catalysed by UTP---glucose-1-phosphate uridylyltransferase: SRAA_0375.

Reaction sequence 8 (genes listed for only part of it):
1) D-Mannose => D-Mannose 6-phosphate. Reaction R01326. No gene is listed for this step.
2) D-Mannose 6-phosphate <=> D-Mannose 1-phosphate (R01818, EC 5.4.2.8). Catalysed by phosphomannomutase: SRAA_0567.
3) D-Mannose 1-phosphate => GDP-mannose. GTP + D-Mannose 1-phosphate <=> Diphosphate + GDP-mannose (R00885, EC 2.7.7.13). Catalysed by mannose-1-phosphate guanylyltransferase: SRAA_0375.

Further reactions:
UDP-N-acetyl-alpha-D-glucosamine => UDP-2-acetamido-4-dehydro-2,6-dideoxyglucose. UDP-N-acetyl-alpha-D-glucosamine <=> UDP-2-acetamido-4-dehydro-2,6-dideoxyglucose + H2O (R10266, EC 4.2.1.135). Catalysed by UDP-N-acetylglucosamine 4,6-dehydratase: capD (SRAA_0123).
D-glycero-beta-D-manno-Heptose 1,7-bisphosphate => D-glycero-beta-D-manno-Heptose 1-phosphate. D-glycero-beta-D-manno-Heptose 1,7-bisphosphate + H2O <=> D-glycero-beta-D-manno-Heptose 1-phosphate + Orthophosphate (R05647, EC 3.1.3.82). Catalysed by D-glycero-D-manno-heptose 1,7-bisphosphate phosphatase: SRAA_1826.
D-glycero-alpha-D-manno-Heptose 1,7-bisphosphate => D-glycero-alpha-D-manno-Heptose 1-phosphate. D-glycero-alpha-D-manno-Heptose 1,7-bisphosphate + H2O <=> D-glycero-alpha-D-manno-Heptose 1-phosphate + Orthophosphate (R09771, EC 3.1.3.83). Catalysed by D-glycero-D-manno-heptose 1,7-bisphosphate phosphatase: SRAA_1826.
dTDP-4-oxo-6-deoxy-D-glucose => dTDP-4-amino-4,6-dideoxy-D-galactose. dTDP-4-amino-4,6-dideoxy-D-galactose + 2-Oxoglutarate <=> dTDP-4-oxo-6-deoxy-D-glucose + L-Glutamate (R04438, EC 2.6.1.59). Catalysed by dTDP-4-amino-4,6-dideoxygalactose transaminase: rffA (SRAA_0137), rffA (SRAA_0809).
UDP-glucuronate => UDP-D-xylose. UDP-glucuronate <=> UDP-D-xylose + CO2 (R01384, EC 4.1.1.35). Catalysed by UDP-glucuronate decarboxylase: SRAA_0820.
alpha-D-Glucose 6-phosphate <=> D-Fructose 6-phosphate (R13199, EC 5.3.1.9). Catalysed by glucose-6-phosphate isomerase: SRAA_0929.
N-Acetyl-D-glucosamine => N-Acetyl-alpha-D-glucosamine 1-phosphate. N-Acetyl-D-glucosamine + ATP <=> N-Acetyl-alpha-D-glucosamine 1-phosphate + ADP (R08968, EC 2.7.1.162, 2.7.1.-). Catalysed by N-acetylmuramate 1-kinase: SRAA_2340.

Name of this pathway: Biosynthesis of nucleotide sugars - Serpentinimonas raichei
KEGG pathway cbaa01250
Class: Pathway map

Modules complete in this genome:
CMP-KDO biosynthesis, ribulose-5P => CMP-KDO (M00063)
dTDP-L-Rha biosynthesis, Glc-1P => dTDP-L-Rha (M00793)
UDP-L-FucNAc biosynthesis, UDP-GlcNAc => UDP-L-FucNAc (M00923)
UDP-GlcNAc biosynthesis, prokaryotes, Fru-6P => UDP-GlcNAc (M00909)
UDP-MurNAc biosynthesis, Fru-6P => UDP-MurNAc (M00995)
UDP-MurNAc biosynthesis, anhMurNAc => UDP-MurNAc (M00996)
